iOpol_ita (iAMB-RWTH-Aachen/Opol-GSMM): Reactions with no subsystem (part 2 of 4)
Organism: an organism or community that the file does not name
509 reactions and 281 genes.

114. Mannose-inositol phosphorylceramide, ceramide-3 (26C) phospholipase C (MIPC326PLC_PP)
   H2O + mannose-inositol phosphorylceramide, ceramide-3 (26C) → H+ + Ceramide-3 (Phytosphingosine:n-C26:0OH) + mannose-1D-myo-Inositol 1-phosphate  (cytosol)
   Genes: OGAPODRAFT_11046
   Note: NOTES: PAS_chr4_0866

115. Pyrimidine moiety synthesis (PYMDSYN)
   Pyridoxal 5'-phosphate + L-Histidine → 4-Amino-2-methyl-5-phosphomethylpyrimidine  (cytosol)

116. D-alanine oxidase (ALADO), EC 1.4.3.19
   H2O + Oxygen + D-Alanine → Pyruvate + Ammonium + H2O2  (cytosol)

117. Valine-pyruvate aminotransferase (VPAMT), EC 2.6.1.6
   Pyruvate + L-Valine ⇌ L-Alanine + 3-Methyl-2-oxobutanoate  (cytosol)
   Genes: OGAPODRAFT_81781
   Note: NOTES: PAS_chr1-4_0579

118. Aminoacid composition mmol/g) (PROTEINS)
   0.275 L-Phenylalanine + 0.932 L-Alanine + 0.803 L-Glutamine + 0.803 L-Glutamate + 0.189 L-Tyrosine + 0.609 L-Arginine + 0.389 L-Asparagine + 0.618 Glycine + 0.563 L-Lysine + 0.162 L-Histidine + 0.013 L-Cysteine + 0.124 L-Tryptophan + 0.389 L-Aspartate + 0.068 L-Methionine + 0.387 L-Isoleucine + 0.616 L-Leucine + 0.56 L-Serine + 0.114 Ornithine + 0.331 L-Proline + 0.515 L-Threonine + 0.507 L-Valine → Protein  (cytosol)

119. Aminoacid compositionmu 0.05 (mmol/g) (PROTEINSglycmet05)
   0.307 L-Phenylalanine + 0.777 L-Alanine + 0.619 L-Glutamine + 0.619 L-Glutamate + 0.235 L-Tyrosine + 0.678 L-Arginine + 0.447 L-Asparagine + 0.714 Glycine + 0.596 L-Lysine + 0.208 L-Histidine + 0.036 L-Cysteine + 0.09 L-Tryptophan + 0.447 L-Aspartate + 0.018 L-Methionine + 0.407 L-Isoleucine + 0.66 L-Leucine + 0.578 L-Serine + 0.461 L-Proline + 0.587 L-Threonine + 0.515 L-Valine → Protein  (cytosol) Closed in the default model.

120. Aminoacid compositionmu 0.16 (mmol/g) (PROTEINSglycmet16)
   0.291 L-Phenylalanine + 0.927 L-Alanine + 0.718 L-Glutamine + 0.718 L-Glutamate + 0.191 L-Tyrosine + 0.681 L-Arginine + 0.413 L-Asparagine + 0.681 Glycine + 0.627 L-Lysine + 0.191 L-Histidine + 0.009 L-Cysteine + 0.091 L-Tryptophan + 0.413 L-Aspartate + 0.001 L-Methionine + 0.4 L-Isoleucine + 0.627 L-Leucine + 0.572 L-Serine + 0.418 L-Proline + 0.554 L-Threonine + 0.5 L-Valine → Protein  (cytosol) Closed in the default model.

121. Aminoacid composition (mmol/g) - Glycerol (PROTEINS_glyc)
   0.2932 L-Phenylalanine + 0.8071 L-Alanine + 0.7272 L-Glutamine + 0.7272 L-Glutamate + 0.2054 L-Tyrosine + 0.4967 L-Arginine + 0.4495 L-Asparagine + 0.5811 Glycine + 0.6166 L-Lysine + 0.1909 L-Histidine + 0.032 L-Cysteine + 0.097 L-Tryptophan + 0.4495 L-Aspartate + 0.0749 L-Methionine + 0.4094 L-Isoleucine + 0.6606 L-Leucine + 0.6103 L-Serine + 0.4063 L-Proline + 0.6189 L-Threonine + 0.5404 L-Valine → Protein  (cytosol) Closed in the default model.

122. Aminoacid composition (mmol/g) - Methanol (PROTEINS_meoh)
   0.3099 L-Phenylalanine + 0.7674 L-Alanine + 0.6083 L-Glutamine + 0.6083 L-Glutamate + 0.2376 L-Tyrosine + 0.5053 L-Arginine + 0.5356 L-Asparagine + 0.6344 Glycine + 0.6194 L-Lysine + 0.2242 L-Histidine + 0.0357 L-Cysteine + 0.081 L-Tryptophan + 0.5356 L-Aspartate + 0.0892 L-Methionine + 0.4333 L-Isoleucine + 0.6906 L-Leucine + 0.5668 L-Serine + 0.4001 L-Proline + 0.5692 L-Threonine + 0.5356 L-Valine → Protein  (cytosol) Closed in the default model.

123. S-adenosyl-4-methylsulfanyl-2-oxobutanoate transaminase (AMOBTA), EC 2.6.1.12
   L-Alanine + S-adenosyl-4-methylthio-2-oxobutanoate ⇌ Pyruvate + S-Adenosyl-L-methionine  (cytosol)

124. trans-aconitate 3-methyltransferase (ACON3MT), EC 2.1.1.145
   S-Adenosyl-L-methionine + trans-Aconitate → S-Adenosyl-L-homocysteine + E-3-carboxyl-2-pentenedioate 5-methyl ester  (cytosol)
   Genes: OGAPODRAFT_92861
   Note: NOTES: PAS_chr3_0330

125. D-citramalate synthase (CITMALS), EC 2.3.1.182
   H2O + Pyruvate + Acetyl-CoA → H+ + CoA + (R)-2-Methylmalate  (cytosol)

126. (R)-2-Methylmalate hydro-lyase (CITCONH), EC 4.2.1.35
   (R)-2-Methylmalate → H2O + Citraconate  (cytosol)

127. 3-isopropylmalate/(R)-2-methylmalate dehydratase (E3MMALH), EC 4.2.1.35
   H2O + Citraconate → D-erythro-3-Methylmalate  (cytosol)

128. (2R,3S)-3-methylmalate:NAD+ oxidoreductase (E3MMALOR), EC 1.1.1.85
   NAD+ + D-erythro-3-Methylmalate → CO2 + NADH + 2-Oxobutanoate  (cytosol)
   Genes: OGAPODRAFT_17429
   Note: NOTES: PAS_chr3_0039

129. Citramalate lyase (CMALL), EC 4.1.3.22
   Citramalic acid ⇌ Pyruvate + Acetate  (cytosol)

130. Transferases (IND3ACS), EC 2.5.1.-
   Acetate + Indole → 2 H+ + Indole-3-acetate  (cytosol) Closed in the default model.

131. L-Glutamine:pyruvate aminotransferase (GLPYAT), EC 2.6.1.15
   Pyruvate + L-Glutamine ⇌ L-Alanine + 2-Oxoglutaramate  (cytosol)

132. 2-oxoglutamate amidase (OGLA), EC 3.5.1.111
   H2O + 2-Oxoglutaramate → Ammonium + 2-Oxoglutarate  (cytosol)

133. beta-alanine:2-oxoglutarate aminotransferase (APAT2r), EC 2.6.1.19
   2-Oxoglutarate + beta-Alanine → L-Glutamate + 3-Oxopropanoate  (cytosol)
   Genes: OGAPODRAFT_92900 or OGAPODRAFT_92900
   Note: NOTES: PAS_chr2-1_0107 or PAS_chr4_0677

134. L-glutamate:ferredoxin oxidoreductase (transaminating) (GLNFRDOX), EC 1.4.7.1
   2 H+ + L-Glutamine + 2-Oxoglutarate + 2 Reduced ferredoxin → 2 L-Glutamate + 2 Oxidized ferredoxin  (cytosol)
   Genes: OGAPODRAFT_16907
   Note: NOTES: PAS_chr3_1024

135. flavanone,2-oxoglutarate:oxygen oxidoreductase (3-hydroxylating) (NARGNHOX), EC 1.14.11.9
   Oxygen + 2-Oxoglutarate + 4',5,7-trihydroxyflavan-4-one → CO2 + Succinate + Dihydrokaempferol  (cytosol)
   Genes: OGAPODRAFT_38129
   Note: NOTES: PAS_chr3_0366

136. cis-3,4-leucopelargonidin:NADP+ 4-oxidoreductase (ARDENDR), EC 1.1.1.219
   H+ + NADPH + Dihydrokaempferol → NADP + cis-3,4-Leucopelargonidin  (cytosol)
   Genes: OGAPODRAFT_86569
   Note: NOTES: PAS_chr3_0014 or PAS_chr3_0446 or PAS_chr3_0447 or PAS_chr3_0448 or PAS_chr3_0449 or PAS_chr4_0336

137. glutamate dehydrogenase (NADP) (GLUDyi), EC 1.4.1.4
   H+ + NADPH + Ammonium + 2-Oxoglutarate → H2O + NADP + L-Glutamate  (cytosol)
   Genes: OGAPODRAFT_92383
   Note: NOTES: estExt_Genemark12.C_2_t10021

138. D-phenylalanine oxidase (PHEDO), EC 1.4.3.19
   H2O + Oxygen + D-Phenylalanine ⇌ Phenylpyruvate + Ammonium + H2O2  (cytosol)

139. Dolichyl-phosphate-mannose--protein mannosyltransferase, endoplasmic reticular (dolpmmer), EC 2.4.1.109
   Dolichyl phosphate D-mannose → Dolichyl phosphate + H+ + Mannan  (endoplasmic reticulum)
   Genes: OGAPODRAFT_17001 or OGAPODRAFT_86070 or OGAPODRAFT_17349
   Note: NOTES: PAS_chr2-1_0212 or PAS_chr4_0777 or PAS_chr2-1_0256

140. dolichyl-phosphate phosphohydrolase (DOLPHer), EC 3.1.3.51
   H2O + Dolichyl phosphate → Phosphate + Dolichol  (endoplasmic reticulum)

141. Phosphatidylinositol glycan (H6MTer), EC 2.4.1.-
   Dolichyl phosphate D-mannose + G00149 ⇌ Dolichyl phosphate + H+ + G00140  (endoplasmic reticulum)
   Genes: OGAPODRAFT_15046 or OGAPODRAFT_14634 or OGAPODRAFT_10418 or OGAPODRAFT_97123 or OGAPODRAFT_15538 or OGAPODRAFT_75953 or OGAPODRAFT_75412 or OGAPODRAFT_17371 or OGAPODRAFT_92522 or OGAPODRAFT_102448 or OGAPODRAFT_103274
   Note: NOTES: PAS_chr3_0929 or PAS_chr3_0882 or PAS_chr3_0620 or PAS_chr3_0999 or PAS_chr3_0386 or PAS_chr2-2_0036 or PAS_chr2-2_0125 or PAS_chr2-2_0039 or PAS_chr4_0471 or PAS_chr4_0451 or PAS_chr2-1_0549 or PAS_chr4_0450 or PAS_chr1-4_0696 or PAS_chr1-4_0475 or PAS_chr1-4_0417

142. dolichyl-phosphate-mannose-protein mannosyltransferase (OGLYCOS), EC 2.4.1.109
   Dolichyl phosphate D-mannose ⇌ (Man)1 (Ser/Thr)1 + Dolichyl phosphate + H+  (endoplasmic reticulum)
   Genes: OGAPODRAFT_17349 or OGAPODRAFT_17001 or OGAPODRAFT_86070 or OGAPODRAFT_17001
   Note: NOTES: PAS_chr2-1_0256 or PAS_chr2-1_0212 or PAS_chr4_0777 or PAS_chr1-1_0286

143. UDPglucose 4-epimerase (udpg4e), EC 5.1.3.2
   UDP-glucose ⇌ UDPgalactose  (cytosol)
   Note: NOTES: FN392322.1583228...1584412

144. CDP-Diacylglycerol synthetase, yeast-specific, mitochondrial (DASYNm_PP), EC 2.7.7.41
   H+ + Phosphatidate, yeast-specific + CTP ⇌ Diphosphate + CDP-diacylglycerol  (mitochondrion)
   Genes: OGAPODRAFT_80848
   Note: NOTES: PAS_chr2-2_0044

145. phosphatidylserine synthase, yeast-specific, mitochondrial (PSERSm_PP)
   CDP-diacylglycerol + L-Serine → H+ + CMP + phosphatidylserine, yeast-specific  (mitochondrion)
   Genes: OGAPODRAFT_45710
   Note: NOTES: PAS_chr1-1_0420

146. phosphatidylserine decarboxylase, yeast-specific, mitochondrial (PSERDm_PP), EC 4.1.1.65
   H+ + phosphatidylserine, yeast-specific → CO2 + phosphatidylethanolamine, yeast-specific  (mitochondrion)
   Genes: OGAPODRAFT_15833
   Note: NOTES: PAS_chr1-4_0019

147. CDP-diacylglycerol--serine O-phosphatidyltransferae, yeast-specific, mitochondrial (CDPDGPm_PP), EC 2.7.8.5
   CDP-diacylglycerol + Glycerol 3-phosphate ⇌ H+ + CMP + Phosphatidylglycerophosphate, yeast-specific  (mitochondrion)
   Genes: OGAPODRAFT_49985
   Note: NOTES: PAS_chr1-3_0238

148. phosphatidylglycerol phosphate phosphatase A, yeast-specific, mitochondrial (PGPPAm_PP), EC 3.1.3.27
   H2O + Phosphatidylglycerophosphate, yeast-specific → Phosphate + Phosphatidylglycerol, yeast-specific  (mitochondrion)

149. cardiolipin synthase, yeast-specific, mitochondrial (CLPNSm_PP), EC 2.7.8.-
   CDP-diacylglycerol + Phosphatidylglycerol, yeast-specific → H+ + Cardiolipin, yeast-specific + CMP  (mitochondrion)
   Genes: OGAPODRAFT_97158
   Note: NOTES: PAS_chr3_0570

150. cardiolipin acylhydrolase (CLPNAH), EC 3.1.1.-
   H2O + Cardiolipin, yeast-specific → H+ + Average fatty acid + Monolysocardiolipin  (mitochondrion)
   Genes: OGAPODRAFT_44972 or OGAPODRAFT_16599
   Note: NOTES: PAS_chr2-1_0786 or PAS_chr2-1_0242

151. monolysocardiolipin acyltransferase (MLCLPNAT), EC 2.3.1.-
   Average acyl-CoA + Monolysocardiolipin → Cardiolipin, yeast-specific + CoA  (mitochondrion)
   Genes: OGAPODRAFT_17521
   Note: NOTES: PAS_chr3_0845

152. phospholipase B (phosphatidylinositol), yeast-specific (extracellular) (PLBP1I_PPe)
   2 H2O + phosphatidyl-1D-myo-inositol, yeast-specific → 2 H+ + 2 Average fatty acid + sn-Glycero-3-phospho-1-inositol  (extracellular space)
   Genes: OGAPODRAFT_15456
   Note: NOTES: PAS_chr4_0153

153. lipid phosphate phosphatase, yeast-specific (LPP_PP)
   H2O + diacylglycerol pyrophosphate, yeast-specific → H+ + Phosphate + Phosphatidate, yeast-specific  (cytosol)
   Genes: OGAPODRAFT_7041 or OGAPODRAFT_103253
   Note: NOTES: PAS_chr1-1_0498 or PAS_chr3_0198

154. phosphatidylinositol 4-kinase, nuclear, yeast-specifc (PIN4Kn_PP)
   ATP + phosphatidyl-1D-myo-inositol, yeast-specific → ADP + H+ + 1-Phosphatidyl-1D-myo-inositol 4-phosphate  (nucleus)
   Genes: OGAPODRAFT_15090
   Note: NOTES: PAS_chr1-4_0380

155. hydrogen peroxide reductase (thioredoxin), mitochondrial (THIORDXm), EC 1.11.1.15, 1.11.1.16
   Reduced thioredoxin + H2O2 ⇌ 2 H2O + Oxidized thioredoxin  (mitochondrion)
   Genes: OGAPODRAFT_15714 or OGAPODRAFT_91802
   Note: NOTES: PAS_chr4_0284 or PAS_chr3_0906

156. Thioredoxin, nuclear, irreversible (THIORDXni), EC 1.11.1.15, 1.11.1.16
   H2O2 + Reduced thioredoxin → 2 H2O + Oxidized thioredoxin  (nucleus)
   Genes: OGAPODRAFT_15714 or OGAPODRAFT_82877
   Note: NOTES: PAS_chr4_0284 or PAS_chr1-1_0155

157. hydrogen peroxide reductase (thioredoxin), peroxisomal (THIORDXp), EC 1.11.1.15, 1.11.1.16
   H2O2 + Reduced thioredoxin ⇌ 2 H2O + Oxidized thioredoxin  (peroxisome)
   Genes: OGAPODRAFT_15714 or OGAPODRAFT_93944
   Note: NOTES: PAS_chr4_0284 or PAS_chr1-4_0659

158. 3-hydroxyacyl-[acyl-carrier-protein] dehydratase (n-C10:0) (3HAD100m), EC 4.2.1.58
   (3R)-3-Hydroxydecanoyl-[acyl-carrier protein] → H2O + trans-Dec-2-enoyl-[acp]  (mitochondrion)
   Genes: OGAPODRAFT_94435
   Note: NOTES: PAS_chr3_0631

159. enoyl-[acyl-carrier-protein] reductase (NADPH) (n-C10:0) (EAR100ym), EC 1.3.1.9
   NADP + Decanoyl-ACP ⇌ H+ + NADPH + trans-Dec-2-enoyl-[acp]  (mitochondrion)
   Genes: OGAPODRAFT_15639 or OGAPODRAFT_17423
   Note: NOTES: PAS_chr4_0780 or PAS_chr4_0311

160. 3-hydroxyacyl-[acyl-carrier-protein] dehydratase (n-C12:0) (3HAD120m), EC 4.2.1.58
   (R)-3-Hydroxydodecanoyl-[acp] → H2O + trans-Dodec-2-enoyl-[acp]  (mitochondrion)
   Genes: OGAPODRAFT_94435
   Note: NOTES: PAS_chr3_0631

161. enoyl-[acyl-carrier-protein] reductase (NADPH) (n-C12:0) (EAR120ym), EC 1.3.1.9
   NADP + Dodecanoyl-ACP ⇌ H+ + NADPH + trans-Dodec-2-enoyl-[acp]  (mitochondrion)
   Genes: OGAPODRAFT_15639 or OGAPODRAFT_17423
   Note: NOTES: PAS_chr4_0780 or PAS_chr4_0311

162. 3-hydroxyacyl-[acyl-carrier-protein] dehydratase (n-C14:0) (3HAD140m), EC 4.2.1.58
   (3R)-3-Hydroxytetradecanoyl-[acyl-carrier protein] → H2O + trans-Tetradec-2-enoyl-[acp]  (mitochondrion)
   Genes: OGAPODRAFT_94435
   Note: NOTES: PAS_chr3_0631

163. enoyl-[acyl-carrier-protein] reductase (NADPH) (n-C14:0) (EAR140ym), EC 1.3.1.9
   NADP + Myristoyl-ACP ⇌ H+ + NADPH + trans-Tetradec-2-enoyl-[acp]  (mitochondrion)
   Genes: OGAPODRAFT_15639 or OGAPODRAFT_17423
   Note: NOTES: PAS_chr4_0780 or PAS_chr4_0311

164. 3-hydroxyacyl-[acyl-carrier-protein] dehydratase (n-C16:0) (3HAD160m), EC 4.2.1.58
   (3R)-3-Hydroxypalmitoyl-[acyl-carrier protein] → H2O + trans-Hexadec-2-enoyl-[acp]  (mitochondrion)
   Genes: OGAPODRAFT_94435
   Note: NOTES: PAS_chr3_0631

165. enoyl-[acyl-carrier-protein] reductase (NADPH) (n-C16:0) (EAR160ym), EC 1.3.1.9
   NADP + Palmitoyl-ACP ⇌ H+ + NADPH + trans-Hexadec-2-enoyl-[acp]  (mitochondrion)
   Genes: OGAPODRAFT_15639 or OGAPODRAFT_17423
   Note: NOTES: PAS_chr4_0780 or PAS_chr4_0311

166. 3-hydroxyacyl-[acyl-carrier-protein] dehydratase (n-C4:0) (3HAD40m), EC 4.2.1.58
   (3R)-3-Hydroxybutanoyl-[acyl-carrier protein] → H2O + But-2-enoyl-[acyl-carrier protein]  (mitochondrion)
   Genes: OGAPODRAFT_94435
   Note: NOTES: PAS_chr3_0631

167. enoyl-[acyl-carrier-protein] reductase (NADPH) (n-C4:0) (EAR40ym), EC 1.3.1.9
   NADP + Butyryl-[acp] ⇌ H+ + NADPH + But-2-enoyl-[acyl-carrier protein]  (mitochondrion)
   Genes: OGAPODRAFT_15639 or OGAPODRAFT_17423
   Note: NOTES: PAS_chr4_0780 or PAS_chr4_0311

168. 3-hydroxyacyl-[acyl-carrier-protein] dehydratase (n-C6:0) (3HAD60m), EC 4.2.1.58
   (R)-3-Hydroxyhexanoyl-[acp] → H2O + trans-Hex-2-enoyl-[acp]  (mitochondrion)
   Genes: OGAPODRAFT_94435
   Note: NOTES: PAS_chr3_0631

169. enoyl-[acyl-carrier-protein] reductase (NADPH) (n-C6:0) (EAR60ym), EC 1.3.1.9
   NADP + Hexanoyl-[acp] ⇌ H+ + NADPH + trans-Hex-2-enoyl-[acp]  (mitochondrion)
   Genes: OGAPODRAFT_15639 or OGAPODRAFT_17423
   Note: NOTES: PAS_chr4_0780 or PAS_chr4_0311

170. 3-hydroxyacyl-[acyl-carrier-protein] dehydratase (n-C8:0) (3HAD80m), EC 4.2.1.58
   (3R)-3-Hydroxyoctanoyl-[acyl-carrier protein] → H2O + trans-Oct-2-enoyl-[acp]  (mitochondrion)
   Genes: OGAPODRAFT_94435
   Note: NOTES: PAS_chr3_0631

171. enoyl-[acyl-carrier-protein] reductase (NADPH) (n-C8:0) (EAR80ym), EC 1.3.1.9
   NADP + Octanoyl-ACP ⇌ H+ + NADPH + trans-Oct-2-enoyl-[acp]  (mitochondrion)
   Genes: OGAPODRAFT_15639 or OGAPODRAFT_17423
   Note: NOTES: PAS_chr4_0780 or PAS_chr4_0311

172. 3-oxoacyl-[acyl-carrier-protein] reductase (n-C10:0) (3OAR100m), EC 1.1.1.100
   NADP + (3R)-3-Hydroxydecanoyl-[acyl-carrier protein] ⇌ H+ + NADPH + 3-Oxodecanoyl-[acp]  (mitochondrion)
   Genes: OGAPODRAFT_17549 or OGAPODRAFT_103659
   Note: NOTES: PAS_chr2-1_0520 or PAS_chr2-1_0856

173. 3-oxoacyl-[acyl-carrier-protein] reductase (n-C12:0) (3OAR120m), EC 1.1.1.100
   NADP + (R)-3-Hydroxydodecanoyl-[acp] ⇌ H+ + NADPH + 3-Oxododecanoyl-[acp]  (mitochondrion)
   Genes: OGAPODRAFT_17549 or OGAPODRAFT_103659
   Note: NOTES: PAS_chr2-1_0520 or PAS_chr2-1_0856

174. 3-oxoacyl-[acyl-carrier-protein] reductase (n-C14:0) (3OAR140m), EC 1.1.1.100
   NADP + (3R)-3-Hydroxytetradecanoyl-[acyl-carrier protein] ⇌ H+ + NADPH + 3-Oxotetradecanoyl-[acp]  (mitochondrion)
   Genes: OGAPODRAFT_17549 or OGAPODRAFT_103659
   Note: NOTES: PAS_chr2-1_0520 or PAS_chr2-1_0856

175. 3-oxoacyl-[acyl-carrier-protein] reductase (n-C16:0) (3OAR160m), EC 1.1.1.100
   NADP + (3R)-3-Hydroxypalmitoyl-[acyl-carrier protein] ⇌ H+ + NADPH + 3-Oxohexadecanoyl-[acp]  (mitochondrion)
   Genes: OGAPODRAFT_17549 or OGAPODRAFT_103659
   Note: NOTES: PAS_chr2-1_0520 or PAS_chr2-1_0856

176. 3-oxoacyl-[acyl-carrier-protein] reductase (n-C18:0) (3OAR180m), EC 1.1.1.100
   H+ + NADPH + 3-Oxostearoyl-[acp] ⇌ NADP + 3-Hydroxyoctadecanoyl-[acp]  (mitochondrion)
   Genes: OGAPODRAFT_17549 or OGAPODRAFT_103659
   Note: NOTES: PAS_chr2-1_0520 or PAS_chr2-1_0856

177. 3-hydroxyacyl-[acyl-carrier-protein] dehydratase (n-C18:0) (3HAD180m), EC 4.2.1.58
   3-Hydroxyoctadecanoyl-[acp] → H2O + (2E)-Octadecenoyl-[acp]  (mitochondrion)
   Genes: OGAPODRAFT_94435
   Note: NOTES: PAS_chr3_0631

178. enoyl-[acyl-carrier-protein] reductase (NADH) (n-C18:0) (EAR180xm), EC 1.3.1.9
   H+ + NADPH + (2E)-Octadecenoyl-[acp] ⇌ NADP + Octadecanoyl-ACP  (mitochondrion)
   Genes: OGAPODRAFT_15639 or OGAPODRAFT_17423
   Note: NOTES: PAS_chr4_0780 or PAS_chr4_0311

179. 3-oxoacyl-[acyl-carrier-protein] reductase (n-C4:0) (3OAR40m), EC 1.1.1.100
   NADP + (3R)-3-Hydroxybutanoyl-[acyl-carrier protein] ⇌ H+ + NADPH + Acetoacetyl-[acp]  (mitochondrion)
   Genes: OGAPODRAFT_17549 or OGAPODRAFT_103659
   Note: NOTES: PAS_chr2-1_0520 or PAS_chr2-1_0856

180. 3-oxoacyl-[acyl-carrier-protein] reductase (n-C6:0) (3OAR60m), EC 1.1.1.100
   NADP + (R)-3-Hydroxyhexanoyl-[acp] ⇌ H+ + NADPH + 3-Oxohexanoyl-[acp]  (mitochondrion)
   Genes: OGAPODRAFT_17549 or OGAPODRAFT_103659
   Note: NOTES: PAS_chr2-1_0520 or PAS_chr2-1_0856

181. 3-oxoacyl-[acyl-carrier-protein] reductase (n-C8:0) (3OAR80m), EC 1.1.1.100
   NADP + (3R)-3-Hydroxyoctanoyl-[acyl-carrier protein] ⇌ H+ + NADPH + 3-Oxooctanoyl-[acp]  (mitochondrion)
   Genes: OGAPODRAFT_17549 or OGAPODRAFT_103659
   Note: NOTES: PAS_chr2-1_0520 or PAS_chr2-1_0856

182. 3-oxoacyl-[acyl-carrier-protein] synthase (n-C10:0) (3OAS100m), EC 2.3.1.179
   H+ + Malonyl-[acyl-carrier protein] + Octanoyl-ACP → CO2 + 3-Oxodecanoyl-[acp] + acyl carrier protein  (mitochondrion)
   Genes: OGAPODRAFT_74431
   Note: NOTES: PAS_chr4_0511

183. 3-oxoacyl-[acyl-carrier-protein] synthase (n-C12:0) (3OAS120m), EC 2.3.1.179
   H+ + Malonyl-[acyl-carrier protein] + Decanoyl-ACP → CO2 + 3-Oxododecanoyl-[acp] + acyl carrier protein  (mitochondrion)
   Genes: OGAPODRAFT_74431
   Note: NOTES: PAS_chr4_0511

184. 3-oxoacyl-[acyl-carrier-protein] synthase (n-C14:0) (3OAS140m), EC 2.3.1.179
   H+ + Malonyl-[acyl-carrier protein] + Dodecanoyl-ACP → CO2 + 3-Oxotetradecanoyl-[acp] + acyl carrier protein  (mitochondrion)
   Genes: OGAPODRAFT_74431
   Note: NOTES: PAS_chr4_0511

185. 3-oxoacyl-[acyl-carrier-protein] synthase (n-C16:0) (3OAS160m), EC 2.3.1.179
   H+ + Malonyl-[acyl-carrier protein] + Myristoyl-ACP → CO2 + 3-Oxohexadecanoyl-[acp] + acyl carrier protein  (mitochondrion)
   Genes: OGAPODRAFT_74431
   Note: NOTES: PAS_chr4_0511

186. 3-oxoacyl-[acyl-carrier-protein] synthase (n-C6:0) (3OAS60m), EC 2.3.1.179
   H+ + Malonyl-[acyl-carrier protein] + Butyryl-[acp] → CO2 + 3-Oxohexanoyl-[acp] + acyl carrier protein  (mitochondrion)
   Genes: OGAPODRAFT_74431
   Note: NOTES: PAS_chr4_0511

187. 3-oxoacyl-[acyl-carrier-protein] synthase (n-C8:0) (3OAS80m), EC 2.3.1.179
   H+ + Malonyl-[acyl-carrier protein] + Hexanoyl-[acp] → CO2 + 3-Oxooctanoyl-[acp] + acyl carrier protein  (mitochondrion)
   Genes: OGAPODRAFT_74431
   Note: NOTES: PAS_chr4_0511

188. alkaline phosphatase (ALKPv), EC 3.1.3.1
   H2O + Dihydroxyacetone phosphate → Phosphate + Dihydroxyacetone  (vacuole)
   Genes: OGAPODRAFT_88971
   Note: NOTES: PAS_chr2-2_0084

189. cysteine synthase (CYSSm), EC 2.5.1.47, 2.5.1.65
   O-Acetyl-L-serine + Hydrogen sulfide → H+ + Acetate + L-Cysteine  (mitochondrion)
   Genes: OGAPODRAFT_103496
   Note: NOTES: PAS_chr2-1_0862

190. Cysteinyl-tRNA synthetase (CYSTRSm), EC 6.1.1.16
   ATP + L-Cysteine + tRNA(Cys) → Diphosphate + AMP + L-Cysteinyl-tRNA(Cys)  (mitochondrion)

191. cysteine synthase (CYSST), EC 2.8.1.7
   L-Cysteine + [Enzyme]-cysteine → L-Alanine + [Enzyme]-S-sulfanylcysteine  (mitochondrion)
   Genes: OGAPODRAFT_17430
   Note: NOTES: PAS_chr3_0037

192. Alanyl-tRNA synthetase (ALATRSm), EC 6.1.1.7
   ATP + L-Alanine + tRNA(Ala) → Diphosphate + AMP + L-Alanyl-tRNA(Ala)  (mitochondrion)

193. ALG3 (DOLPMT1), EC 2.4.1.258
   (alpha-D-Mannosyl)4-beta-D-mannosyl-diacetylchitobiosyldiphosphodolichol + Dolichyl phosphate D-mannose → Dolichyl phosphate + H+ + (GlcNAc)2(Man)6(PP-Dol)1  (endoplasmic reticulum)
   Genes: OGAPODRAFT_90189
   Note: NOTES: PAS_chr4_0712

194. ALG9 (DOLPMT2), EC 2.4.1.259
   Dolichyl phosphate D-mannose + (GlcNAc)2(Man)6(PP-Dol)1 → Dolichyl phosphate + H+ + (GlcNAc)2(Man)7(PP-Dol)1  (endoplasmic reticulum)
   Genes: OGAPODRAFT_75953
   Note: NOTES: PAS_chr2-2_0036

195. ALG12 (DOLPMT3), EC 2.4.1.260
   Dolichyl phosphate D-mannose + (GlcNAc)2(Man)7(PP-Dol)1 → Dolichyl phosphate + H+ + (GlcNAc)2(Man)8(PP-Dol)1  (endoplasmic reticulum)
   Genes: OGAPODRAFT_102504
   Note: NOTES: PAS_chr4_0544

196. ALG9 (DOLPMT4), EC 2.4.1.261
   Dolichyl phosphate D-mannose + (GlcNAc)2(Man)8(PP-Dol)1 → Dolichyl phosphate + H+ + (GlcNAc)2(Man)9(PP-Dol)1  (endoplasmic reticulum)
   Genes: OGAPODRAFT_75953
   Note: NOTES: PAS_chr2-2_0036

197. ALG6 (DOLPGT1), EC 2.4.1.267
   Dolichyl beta-D-glucosyl phosphate + (GlcNAc)2(Man)9(PP-Dol)1 → Dolichyl phosphate + H+ + (Glc)1(GlcNAc)2(Man)9(PP-Dol)1  (endoplasmic reticulum)
   Genes: OGAPODRAFT_92522
   Note: NOTES: PAS_chr2-1_0549

198. ALG8 (DOLPGT2), EC 2.4.1.265
   Dolichyl beta-D-glucosyl phosphate + (Glc)1(GlcNAc)2(Man)9(PP-Dol)1 → Dolichyl phosphate + H+ + (Glc)2(GlcNAc)2(Man)9(PP-Dol)1  (endoplasmic reticulum)
   Genes: OGAPODRAFT_97123
   Note: NOTES: PAS_chr3_0999

199. ALG10 (DOLPGT3), EC 2.4.1.256
   Dolichyl beta-D-glucosyl phosphate + (Glc)2(GlcNAc)2(Man)9(PP-Dol)1 → Dolichyl phosphate + H+ + (Glc)3(GlcNAc)2(Man)9(PP-Dol)1  (endoplasmic reticulum)
   Genes: OGAPODRAFT_102448
   Note: NOTES: PAS_chr1-4_0475

200. STT (DOLASNT), EC 2.4.1.119
   (Glc)3(GlcNAc)2(Man)9(PP-Dol)1 → Dolichyl diphosphate + (Glc)3(GlcNAc)2(Man)9(Asn)1  (endoplasmic reticulum)
   Genes: OGAPODRAFT_16529 and OGAPODRAFT_103118 and OGAPODRAFT_15502 and OGAPODRAFT_6075 and OGAPODRAFT_93180 and OGAPODRAFT_13100 and OGAPODRAFT_15675
   Note: NOTES: PAS_chr1-4_0685 and PAS_chr2-1_0423 and PAS_chr1-3_0248 and PAS_chr2-2_0346 and PAS_chr3_0741 and PAS_chr3_1142 and PAS_chr4_0610

201. Dolichyl-diphosphate phosphohydrolase (DOLPPP), EC 3.6.1.43
   H2O + Dolichyl diphosphate → Phosphate + Dolichyl phosphate + H+  (endoplasmic reticulum)
   Genes: OGAPODRAFT_38952
   Note: NOTES: PAS_chr4_0264

202. fatty-acid--CoA ligase (octadecatrienoate) (FACOAL183), EC 6.2.1.3
   ATP + CoA + (9Z,12Z,15Z)-Octadecatrienoic acid → Diphosphate + AMP + (9Z,12Z,15Z)-Octadecatrienoyl-CoA  (cytosol)
   Genes: OGAPODRAFT_15190 or OGAPODRAFT_15190 or OGAPODRAFT_16723
   Note: NOTES: PAS_chr2-1_0785 or PAS_chr4_0352 or PAS_chr1-4_0080

203. formyltetrahydrofolate dehydrogenase (FTHFDHm), EC 1.5.1.6
   H2O + NADP + 10-Formyltetrahydrofolate → H+ + CO2 + NADPH + Tetrahydrofolate  (mitochondrion)

204. ALG7 (GLCNACPT), EC 2.7.8.15
   Dolichyl phosphate + UDP-N-acetyl-D-glucosamine → UMP + N-Acetyl-D-glucosaminyldiphosphodolichol  (cytosol)
   Genes: OGAPODRAFT_99689
   Note: NOTES: PAS_chr2-1_0727

205. ALG13-ALG14 (GLCNACT), EC 2.4.1.141
   UDP-N-acetyl-D-glucosamine + N-Acetyl-D-glucosaminyldiphosphodolichol → H+ + UDP + N,N'-Chitobiosyldiphosphodolichol  (cytosol)
   Genes: OGAPODRAFT_95098
   Note: NOTES: PAS_chr3_0944 or PAS_chr1-4_0448

206. ALG1 (BDMT), EC 2.4.1.142
   GDP-D-mannose + N,N'-Chitobiosyldiphosphodolichol → H+ + GDP + beta-D-Mannosyldiacetylchitobiosyldiphosphodolichol  (cytosol)
   Genes: OGAPODRAFT_75794
   Note: NOTES: PAS_chr2-1_0759

207. ALG2 (G13MT), EC 2.4.1.132
   GDP-D-mannose + beta-D-Mannosyldiacetylchitobiosyldiphosphodolichol → H+ + GDP + alpha-D-mannosyl-beta-D-mannosyl-diacetylchitobiosyldiphosphodolichol  (cytosol)
   Genes: OGAPODRAFT_95542
   Note: NOTES: PAS_c121_0002

208. ALG2 (G16MT), EC 2.4.1.132
   GDP-D-mannose + alpha-D-mannosyl-beta-D-mannosyl-diacetylchitobiosyldiphosphodolichol → H+ + GDP + (alpha-D-mannosyl)2-beta-D-mannosyl-diacetylchitobiosyldiphosphodolichol  (cytosol)
   Genes: OGAPODRAFT_95542
   Note: NOTES: PAS_c121_0002

209. ALG11 (G12MT1), EC 2.4.1.131
   GDP-D-mannose + (alpha-D-mannosyl)2-beta-D-mannosyl-diacetylchitobiosyldiphosphodolichol → H+ + GDP + (alpha-D-mannosyl)3-beta-D-mannosyl-diacetylchitodiphosphodolichol  (cytosol)
   Genes: OGAPODRAFT_103274
   Note: NOTES: PAS_chr1-4_0417

210. ALG11 (G12MT2), EC 2.4.1.131
   GDP-D-mannose + (alpha-D-mannosyl)3-beta-D-mannosyl-diacetylchitodiphosphodolichol → H+ + (alpha-D-Mannosyl)4-beta-D-mannosyl-diacetylchitobiosyldiphosphodolichol + GDP  (cytosol)
   Genes: OGAPODRAFT_103274
   Note: NOTES: PAS_chr1-4_0417

211. RNA composition (mmol/g) - polymerization (RNA)
   0.8794 AMP + 0.7774 CMP + 0.7045 GMP + 0.7618 UMP → RNA  (cytosol)
   Genes: (OGAPODRAFT_17209 and OGAPODRAFT_76161 and OGAPODRAFT_99896 and OGAPODRAFT_15374 and OGAPODRAFT_93662 and OGAPODRAFT_16287 and OGAPODRAFT_16312 and OGAPODRAFT_49058 and OGAPODRAFT_75067 and OGAPODRAFT_80996 and OGAPODRAFT_15413 and OGAPODRAFT_17254 and OGAPODRAFT_17249 and OGAPODRAFT_99376 and OGAPODRAFT_17141 and OGAPODRAFT_85180) or OGAPODRAFT_25299 or OGAPODRAFT_16276 or OGAPODRAFT_96460 or OGAPODRAFT_92781 or OGAPODRAFT_16253 or OGAPODRAFT_98881 or OGAPODRAFT_98881 or OGAPODRAFT_8964 or OGAPODRAFT_16733 or OGAPODRAFT_16310
   Note: NOTES: PAS_chr3_0942 and PAS_chr1-1_0259 and PAS_chr3_0568 and PAS_chr3_0651 and PAS_chr3_0574 and PAS_chr2-2_0431 and PAS_chr2-2_0387 and PAS_chr2-1_0125 and PAS_chr2-1_0554 and PAS_chr4_0826 and PAS_chr1-4_0324 and PAS_chr4_0925 and PAS_chr4_0697 and PAS_chr4_0302 and PAS_chr4_0239 and PAS_chr1-4_0645 and PAS_chr4_0735 or PAS_chr1-4_0359 or PAS_chr2-1_0223 or PAS_chr2-2_0434 or PAS_chr2-2_0309 or PAS_chr2-2_0104 or PAS_chr3_0157 or PAS_chr3_0244 or PAS_chr3_0244 or PAS_chr3_0707 or PAS_chr4_0344 or PAS_chr4_0906

212. glutamyl-tRNA(Gln) amidotransferase (GLNTRATm), EC 6.3.5.7
   H2O + ATP + L-Glutamine + L-Glutamyl-tRNA(Gln) → H+ + Phosphate + ADP + L-Glutamate + L-Glutaminyl-tRNA(Gln)  (mitochondrion)
   Genes: OGAPODRAFT_93893
   Note: NOTES: PAS_chr4_0705

213. Glutaminyl-tRNA synthetase (GLNTRSm), EC 6.1.1.18
   ATP + L-Glutamine + tRNA(Gln) → Diphosphate + AMP + L-Glutaminyl-tRNA(Gln)  (mitochondrion)

214. Glycyl-tRNA synthetase (GLYTRSm), EC 6.1.1.14
   ATP + Glycine + tRNA(Gly) → Diphosphate + AMP + Glycyl-tRNA(Gly)  (mitochondrion)
   Genes: OGAPODRAFT_97061
   Note: NOTES: PAS_chr3_0376

215. Phosphatidylinositol glycan (GPIMTer), EC 2.4.1.-
   Dolichyl phosphate D-mannose + G00145 → Dolichyl phosphate + H+ + G00146  (endoplasmic reticulum)
   Genes: OGAPODRAFT_15046 or OGAPODRAFT_14634 or OGAPODRAFT_10418 or OGAPODRAFT_97123 or OGAPODRAFT_15538 or OGAPODRAFT_75953 or OGAPODRAFT_17371 or OGAPODRAFT_92522 or OGAPODRAFT_102448
   Note: NOTES: PAS_chr3_0929 or PAS_chr3_0882 or PAS_chr3_0620 or PAS_chr3_0999 or PAS_chr3_0386 or PAS_chr2-2_0036 or PAS_chr2-2_0039 or PAS_chr4_0471 or PAS_chr4_0451 or PAS_chr2-1_0549 or PAS_chr4_0450 or PAS_chr1-4_0696 or PAS_chr1-4_0475 or PAS_c034_0037

216. Phosphatidylinositol glycan (H5MTer), EC 2.4.1.-
   Dolichyl phosphate D-mannose + G00147 → Dolichyl phosphate + H+ + G00148  (endoplasmic reticulum)
   Genes: OGAPODRAFT_15046 or OGAPODRAFT_14634 or OGAPODRAFT_10418 or OGAPODRAFT_97123 or OGAPODRAFT_15538 or OGAPODRAFT_75953 or OGAPODRAFT_17371 or OGAPODRAFT_92522 or OGAPODRAFT_102448 or OGAPODRAFT_103274
   Note: NOTES: PAS_chr3_0929 or PAS_chr3_0882 or PAS_chr3_0620 or PAS_chr3_0999 or PAS_chr3_0386 or PAS_chr2-2_0036 or PAS_chr2-2_0039 or PAS_chr4_0471 or PAS_chr4_0451 or PAS_chr2-1_0549 or PAS_chr4_0450 or PAS_chr1-4_0696 or PAS_chr1-4_0475 or PAS_chr1-4_0417 or PAS_c034_0037

217. Phosphatidylinositol glycan (BMTer), EC 2.4.1.-
   Dolichyl phosphate D-mannose + G00148 → Dolichyl phosphate + G00149  (endoplasmic reticulum)
   Genes: OGAPODRAFT_15046 or OGAPODRAFT_14634 or OGAPODRAFT_10418 or OGAPODRAFT_97123 or OGAPODRAFT_15538 or OGAPODRAFT_75953 or OGAPODRAFT_75412 or OGAPODRAFT_17371 or OGAPODRAFT_92522 or OGAPODRAFT_102448 or OGAPODRAFT_103274
   Note: NOTES: PAS_chr3_0929 or PAS_chr3_0882 or PAS_chr3_0620 or PAS_chr3_0999 or PAS_chr3_0386 or PAS_chr2-2_0036 or PAS_chr2-2_0125 or PAS_chr2-2_0039 or PAS_chr4_0471 or PAS_chr4_0451 or PAS_chr2-1_0549 or PAS_chr4_0450 or PAS_chr1-4_0696 or PAS_chr1-4_0475 or PAS_chr1-4_0417

218. Phosphatidylinositol glycan (H6MTg), EC 2.4.1.-
   Dolichyl phosphate D-mannose + G00149 ⇌ H+ + Dolichyl phosphate + G00140  (Golgi apparatus)
   Genes: OGAPODRAFT_75412
   Note: NOTES: PAS_chr2-2_0125

219. beta-ketoacyl-ACP synthase (KAS14m), EC 2.3.1.179
   H+ + Malonyl-[acyl-carrier protein] + Acetyl-ACP → CO2 + Acetoacetyl-[acp] + acyl carrier protein  (mitochondrion)
   Genes: OGAPODRAFT_74431
   Note: NOTES: PAS_chr4_0511

220. 2-methylisocitrate dehydratase (MICITDm), EC 4.2.1.99
   methylisocitrate ⇌ H2O + (Z)-But-2-ene-1,2,3-tricarboxylate  (mitochondrion)

221. NAD diphosphatase (NADDPm), EC 3.6.1.9
   NAD+ + H2O → 2 H+ + Nicotinamide D-ribonucleotide + AMP  (mitochondrion)

222. NAD synthase (glutamine-hydrolysing) (NADS2m), EC 6.3.5.1
   H2O + ATP + L-Glutamine + Deamino-NAD+ → H+ + NAD+ + Diphosphate + AMP + L-Glutamate  (mitochondrion)

223. NICRNS (NICRNSm), EC 2.7.1.-
   ATP + Nicotinate D-ribonucleoside → H+ + ADP + Nicotinate D-ribonucleotide  (mitochondrion)

224. ATPase (NTP1er)
   H2O + ATP → Phosphate + H+ + ADP  (endoplasmic reticulum)
   Genes: OGAPODRAFT_17508 or OGAPODRAFT_90977 or OGAPODRAFT_81398 or OGAPODRAFT_15430
   Note: NOTES: PAS_chr2-1_0140 or PAS_chr3_0230 or PAS_chr3_0368 or PAS_FragD_0026
ECNumbers:3.6.-

225. ATPase (NTP1g)
   ATP + H2O → H+ + ADP + Phosphate  (Golgi apparatus)
   Genes: OGAPODRAFT_17380 or OGAPODRAFT_17000
   Note: NOTES: PAS_chr1-4_0325 or PAS_chr4_0662
ECNumbers:3.6.-

226. ATPase (NTP1m)
   H2O + ATP → H+ + Phosphate + ADP  (mitochondrion)
   Genes: OGAPODRAFT_15495 or OGAPODRAFT_95456
   Note: NOTES: PAS_chr3_0365 or PAS_chr3_0402
ECNumbers:3.6.-

227. nucleoside-triphosphatase (GTP) (NTP3v), EC 3.6.1.5
   H2O + GTP → Phosphate + H+ + GDP  (vacuole)
   Genes: OGAPODRAFT_22788 or OGAPODRAFT_103146
   Note: NOTES: PAS_chr1-4_0644 or PAS_chr4_0219

228. Prolyl-tRNA synthetase (PROTRSm), EC 6.1.1.15
   ATP + L-Proline + tRNA(Pro) → Diphosphate + AMP + L-Prolyl-tRNA(Pro)  (mitochondrion)
   Genes: OGAPODRAFT_101483
   Note: NOTES: PAS_chr1-1_0391

229. Seryl-tRNA synthetase (SERTRSm), EC 6.1.1.11
   ATP + L-Serine + tRNA(Ser) → Diphosphate + AMP + L-Seryl-tRNA(Ser)  (mitochondrion)
   Genes: OGAPODRAFT_89277
   Note: NOTES: PAS_chr1-4_0104